# Flagellar assembly - Staphylococcus aureus subsp. aureus USA300_TCH1516 (CA-MRSA)
KEGG pathway sax02040
Organism: Staphylococcus aureus subsp. aureus USA300_TCH1516 (CA-MRSA) (Prokaryotes > Bacteria > Bacilli > Staphylococcus)
The steps and any description are KEGG's general ones. This genome's genes are matched to them by orthology.
Class: Cellular Processes > Cell motility

Genes
  USA300HOU_2395: amino acid ABC superfamily ATP binding cassette transporter, binding protein [K02424]
  rpoD (USA300HOU_1563): DNA-directed RNA polymerase sigma subunit RpoD [K03086]
